Squalene and cholesterol synthesis in Enterococcus faecalis Merz151
Subsystem of AGORA2 Enterococcus faecalis Merz151, a genome-scale metabolic model of Enterococcus faecalis Merz151, version 2.01. It holds 5 reactions and 5 genes.

1. Hydroxymethylglutaryl CoA synthase (HMGCOAS), EC 2.3.3.10
   CoA + H+ + Hydroxymethylglutaryl-CoA ⇌ Acetoacetyl-CoA + Acetyl-CoA + H2O  (cytosol)
   Genes: WOE_RS10915

2. Mevalonate Kinase (ATP) Cytosol (MEVK1c)
   ATP + (R)-mevalonate → (R)-5-phosphonatomevalonate(3-) + ADP + H+  (cytosol)
   Genes: WOE_RS08515

3. Phosphomevalonate Kinase, Cytosol (PMEVKc)
   (R)-5-phosphonatomevalonate(3-) + ATP → (R)-5-Diphosphomevalonate + ADP  (cytosol)
   Genes: WOE_RS08505

4. Diphosphomevalonate Decarboxylase, Cytosol (DPMVDc)
   (R)-5-Diphosphomevalonate + ATP → ADP + CO2 + Isopentenyl diphosphate + phosphate  (cytosol)
   Genes: WOE_RS08510

5. Isopentenyl-Diphosphate D-Isomerase (IPDDI), EC 5.3.3.2
   Isopentenyl diphosphate ⇌ Dimethylallyl diphosphate  (cytosol)
   Genes: WOE_RS08500

Genes: WOE_RS08510, WOE_RS10915, WOE_RS08500, WOE_RS08515, WOE_RS08505